Phosphatidylethanolamine Biosynthesis PE(18:4(6Z,9Z,12Z,15Z)/14:1(9Z)) (SMP0166883, PW168552)

Organism: Rattus norvegicus
Category: Metabolite Pathway / Metabolic
Propagated by homology from SMP0015375

Reactions among these elements
1. Ethanolamine + Adenosine triphosphate => O-Phosphoethanolamine + Adenosine diphosphate + Hydrogen Ion; catalysed by Choline/ethanolamine kinase (Chka)
2. CDP-ethanolamine + DG(18:4(6Z,9Z,12Z,15Z)/14:1(9Z)/0:0) => Cytidine monophosphate + PE(18:4(6Z,9Z,12Z,15Z)/14:1(9Z)); catalysed by Choline/ethanolaminephosphotransferase
3. PC(18:4(6Z,9Z,12Z,15Z)/14:1(9Z)) + L-Serine => Choline + PS(18:4(6Z,9Z,12Z,15Z)/14:1(9Z)); catalysed by Phosphatidylserine synthase
4. PS(18:4(6Z,9Z,12Z,15Z)/14:1(9Z)) => PE(18:4(6Z,9Z,12Z,15Z)/14:1(9Z)) + Carbon dioxide; catalysed by Phosphatidylserine decarboxylase

Proteins
Choline/ethanolamine kinase; Choline-phosphate cytidylyltransferase B; PhosphatidylSerine SYnthase; Choline/EthanolaminePhosphoTransferase

Genes in the diagram
Etnk2, Pcyt1b, Ptdss1, Pisd, Selenoi

Metabolites
Adenosine diphosphate; Adenosine triphosphate; Carbon dioxide; CDP-ethanolamine; Choline; Cytidine monophosphate; Cytidine triphosphate; DG(18:4(6Z,9Z,12Z,15Z)/14:1(9Z)/0:0); Ethanolamine; Hydrogen Ion; L-Serine; O-Phosphoethanolamine; PC(18:4(6Z,9Z,12Z,15Z)/14:1(9Z)); PE(18:4(6Z,9Z,12Z,15Z)/14:1(9Z)); Phosphatidylcholine; PS(18:4(6Z,9Z,12Z,15Z)/14:1(9Z)); Pyrophosphate

Description
Phosphatidylethanolamines (PE) are a class of phospholipids that incorporate a phosphoric acid headgroup into a diacylglycerol backbone. They are the second most abundant phospholipid in eukaryotic cell membranes, and contrary to phosphatidylcholine, it is concentrated with phosphatidylserine in the cell membrane's inner leaflet. In Homo sapiens, there exist two phosphatidylethanolamine biosynthesis pathways. In the visualization, all enzymes that are dark green in colour are membrane-localized. The first pathway synthesizes phosphatidylethanolamine from ethanolamine via the Kennedy pathway. First, the cytosol-localized enzyme choline/ethanolamine kinase catalyzes the conversion of choline into phosphocholine. Second, choline-phosphate cytidylyltransferase, localized to the endoplasmic reticulum membrane, catalyzes the conversion of phosphocholine to CDP-choline. Last, choline/ethanolaminephosphotransferase catalyzes phosphatidylcholine biosynthesis from CDP-choline. It requires either magnesium or manganese ions as cofactors. Phosphatidylethanolamine is also synthesized from phosphatidylserine at the mitochondrial inner membrane by phosphatidylserine decarboxylase. Phosphatidylserine, itself, is synthesized using a base-exchange reaction with phosphatidylcholine. This reaction is catalyzed by phosphatidylserine synthase which is located in the endoplasmic reticulum membrane.

References
PMID 15057822, PMID 15632090, PMID 22673903